# Arginine and proline metabolism - Salmonella enterica subsp. enterica serovar Dublin
KEGG pathway sed00330
Organism: Salmonella enterica subsp. enterica serovar Dublin (Prokaryotes > Bacteria > Enterobacteria > Salmonella)
Genes are placed on KEGG's reference pathway by orthology. The organism may not use every step.
Class: Metabolism > Amino acid metabolism

[Arginine succinyltransferase pathway, arginine => glutamate (module M00879, complete in this genome)]
1. L-Arginine => N2-Succinyl-L-arginine. Succinyl-CoA + L-Arginine <=> CoA + N2-Succinyl-L-arginine (R00832, EC 2.3.1.109). Catalysed by arginine N-succinyltransferase: astA (SeD_A2042).
2. N2-Succinyl-L-arginine => N2-Succinyl-L-ornithine. N2-Succinyl-L-arginine + 2 H2O <=> N2-Succinyl-L-ornithine + CO2 + 2 Ammonia (R04189, EC 3.5.3.23). Catalysed by succinylarginine dihydrolase: astB (SeD_A2040).
3. N2-Succinyl-L-ornithine => N-Succinyl-L-glutamate 5-semialdehyde. N2-Succinyl-L-ornithine + 2-Oxoglutarate <=> N-Succinyl-L-glutamate 5-semialdehyde + L-Glutamate (R04217, EC 2.6.1.81). Catalysed by succinylornithine aminotransferase: SeD_A2043.
4. N-Succinyl-L-glutamate 5-semialdehyde => N-Succinyl-L-glutamate. N-Succinyl-L-glutamate 5-semialdehyde + NAD+ + H2O <=> N-Succinyl-L-glutamate + NADH + H+ (R05049, EC 1.2.1.71). Catalysed by succinylglutamic semialdehyde dehydrogenase: astD (SeD_A2041).
5. N-Succinyl-L-glutamate => L-Glutamate. N-Succinyl-L-glutamate + H2O <=> L-Glutamate + Succinate (R00411, EC 3.5.1.96). Catalysed by succinylglutamate desuccinylase: astE (SeD_A2039).

[Polyamine biosynthesis, arginine => agmatine => putrescine => spermidine (module M00133, complete in this genome)]
1. L-Arginine => Agmatine. L-Arginine <=> Agmatine + CO2 (R00566, EC 4.1.1.19). Catalysed by arginine decarboxylase: adiA (SeD_A4691); arginine decarboxylase: speA (SeD_A3430).
2. Agmatine => Putrescine. Agmatine + H2O <=> Putrescine + Urea (R01157, EC 3.5.3.11). Catalysed by agmatinase: speB (SeD_A3420).
3. New starting compound: S-Adenosyl-L-methionine => S-Adenosylmethioninamine. S-Adenosyl-L-methionine + H+ <=> S-Adenosylmethioninamine + CO2 (R00178, EC 4.1.1.50). Catalysed by S-adenosylmethionine decarboxylase: SeD_A0180.
4. S-Adenosylmethioninamine + Putrescine => Spermidine. S-Adenosylmethioninamine + Putrescine <=> 5'-Methylthioadenosine + Spermidine (R01920, EC 2.5.1.16). Catalysed by spermidine synthase: speE (SeD_A0181).

[Proline biosynthesis, glutamate => proline (module M00015, complete in this genome)]
1. L-Glutamate => L-Glutamyl 5-phosphate. ATP + L-Glutamate <=> ADP + L-Glutamyl 5-phosphate (R00239, EC 2.7.2.11). Catalysed by glutamate 5-kinase: proB (SeD_A0353).
2. L-Glutamyl 5-phosphate => L-Glutamate 5-semialdehyde. L-Glutamate 5-semialdehyde + Orthophosphate + NADP+ <=> L-Glutamyl 5-phosphate + NADPH + H+ (R03313, EC 1.2.1.41). Catalysed by glutamate-5-semialdehyde dehydrogenase: proA (SeD_A0354).
3. L-Glutamate 5-semialdehyde <=> (S)-1-Pyrroline-5-carboxylate. L-Glutamate 5-semialdehyde <=> (S)-1-Pyrroline-5-carboxylate + H2O (R03314). Non-enzymatic.
4. (S)-1-Pyrroline-5-carboxylate <=> L-Proline. L-Proline + NADP+ <=> (S)-1-Pyrroline-5-carboxylate + NADPH + H+ (R01251, EC 1.5.1.2). Catalysed by pyrroline-5-carboxylate reductase: proC (SeD_A0423).

[Proline degradation, proline => glutamate (module M00970, complete in this genome)]
1. L-Proline => (S)-1-Pyrroline-5-carboxylate. L-Proline + Quinone <=> (S)-1-Pyrroline-5-carboxylate + Hydroquinone (R01253, EC 1.5.5.2). Catalysed by RHH-type transcriptional regulator, proline utilization regulon repressor / proline dehydrogenase / delta 1-pyrroline-5-carboxylate dehydrogenase: SeD_A1198.
2. (S)-1-Pyrroline-5-carboxylate <=> L-Glutamate 5-semialdehyde. L-Glutamate 5-semialdehyde <=> (S)-1-Pyrroline-5-carboxylate + H2O (R03314). Non-enzymatic.
3. L-Glutamate 5-semialdehyde => L-Glutamate. L-Glutamate 5-semialdehyde + NADP+ + H2O <=> L-Glutamate + NADPH + H+ (R13148, EC 1.2.1.88). Catalysed by RHH-type transcriptional regulator, proline utilization regulon repressor / proline dehydrogenase / delta 1-pyrroline-5-carboxylate dehydrogenase: SeD_A1198.

[Further reactions]
  gamma-L-Glutamylputrescine => gamma-Glutamyl-gamma-aminobutyraldehyde. gamma-L-Glutamylputrescine + H2O + Oxygen <=> gamma-Glutamyl-gamma-aminobutyraldehyde + Ammonia + Hydrogen peroxide (R07415, EC 1.4.3.-). Catalysed by gamma-glutamylputrescine oxidase: SeD_A3473.
  (S)-1-Pyrroline-5-carboxylate <=> L-Proline. L-Proline + NAD+ <=> (S)-1-Pyrroline-5-carboxylate + NADH + H+ (R01248, EC 1.5.1.2). Catalysed by pyrroline-5-carboxylate reductase: proC.
  L-Ornithine => Putrescine. L-Ornithine <=> Putrescine + CO2 (R00670, EC 4.1.1.17). Catalysed by ornithine decarboxylase: speF (SeD_A0809), SeD_A3458.
  4-Aminobutyraldehyde => 4-Aminobutanoate. 4-Aminobutyraldehyde + NAD+ + H2O <=> 4-Aminobutanoate + NADH + H+ (R02549, EC 1.2.1.19). Catalysed by aminobutyraldehyde dehydrogenase: SeD_A1744.
  Putrescine => N-Acetylputrescine. Acetyl-CoA + Putrescine <=> CoA + N-Acetylputrescine (R01154, EC 2.3.1.57). Catalysed by diamine N-acetyltransferase: speG (SeD_A1837).
  Putrescine => 4-Aminobutyraldehyde. Putrescine + 2-Oxoglutarate <=> 4-Aminobutyraldehyde + L-Glutamate (R01155, EC 2.6.1.82). Catalysed by putrescine aminotransferase: rocD (SeD_A3575).
  Creatinine => N-Methylhydantoin. Creatinine + H2O <=> N-Methylhydantoin + Ammonia (R02922, EC 3.5.4.21). Catalysed by cytosine/creatinine deaminase: SeD_A3694.
  L-Glutamate 5-semialdehyde => L-Glutamate. L-Glutamate 5-semialdehyde + NAD+ + H2O <=> L-Glutamate + NADH + H+ (R00245, EC 1.2.1.88). Catalysed by RHH-type transcriptional regulator, proline utilization regulon repressor / proline dehydrogenase / delta 1-pyrroline-5-carboxylate dehydrogenase: SeD_A1198.
  (S)-1-Pyrroline-5-carboxylate => L-Glutamate. (S)-1-Pyrroline-5-carboxylate + NAD+ + 2 H2O <=> L-Glutamate + NADH + H+ (R00707, EC 1.2.1.88). Catalysed by RHH-type transcriptional regulator, proline utilization regulon repressor / proline dehydrogenase / delta 1-pyrroline-5-carboxylate dehydrogenase: SeD_A1198.
  L-1-Pyrroline-3-hydroxy-5-carboxylate => Hydroxyproline. Hydroxyproline + NAD+ <=> L-1-Pyrroline-3-hydroxy-5-carboxylate + NADH + H+ (R03291, EC 1.5.1.2). Catalysed by pyrroline-5-carboxylate reductase: proC.
  L-1-Pyrroline-3-hydroxy-5-carboxylate => Hydroxyproline. Hydroxyproline + NADP+ <=> L-1-Pyrroline-3-hydroxy-5-carboxylate + NADPH + H+ (R03293, EC 1.5.1.2). Catalysed by pyrroline-5-carboxylate reductase: proC.
  L-4-Hydroxyglutamate semialdehyde => L-erythro-4-Hydroxyglutamate. L-erythro-4-Hydroxyglutamate + NADH + H+ <=> L-4-Hydroxyglutamate semialdehyde + NAD+ + H2O (R05051, EC 1.2.1.88). Catalysed by RHH-type transcriptional regulator, proline utilization regulon repressor / proline dehydrogenase / delta 1-pyrroline-5-carboxylate dehydrogenase: SeD_A1198.
  L-erythro-4-Hydroxyglutamate => (4R)-4-Hydroxy-2-oxoglutarate. L-erythro-4-Hydroxyglutamate + 2-Oxoglutarate <=> (4R)-4-Hydroxy-2-oxoglutarate + L-Glutamate (R05052, EC 2.6.1.1). Catalysed by aspartate aminotransferase: aspC (SeD_A1063).
  L-1-Pyrroline-3-hydroxy-5-carboxylate => L-erythro-4-Hydroxyglutamate. L-1-Pyrroline-3-hydroxy-5-carboxylate + NAD+ + 2 H2O <=> L-erythro-4-Hydroxyglutamate + NADH + H+ (R04444, EC 1.2.1.88). Catalysed by RHH-type transcriptional regulator, proline utilization regulon repressor / proline dehydrogenase / delta 1-pyrroline-5-carboxylate dehydrogenase: SeD_A1198.
  L-1-Pyrroline-3-hydroxy-5-carboxylate => L-erythro-4-Hydroxyglutamate. L-1-Pyrroline-3-hydroxy-5-carboxylate + NADP+ + 2 H2O <=> L-erythro-4-Hydroxyglutamate + NADPH + H+ (R04445, EC 1.2.1.88). Catalysed by RHH-type transcriptional regulator, proline utilization regulon repressor / proline dehydrogenase / delta 1-pyrroline-5-carboxylate dehydrogenase: SeD_A1198.

[Modules complete in this genome]
  Polyamine biosynthesis, arginine => agmatine => putrescine => spermidine (M00133)
  Proline biosynthesis, glutamate => proline (M00015)
  Arginine succinyltransferase pathway, arginine => glutamate (M00879)
  Proline degradation, proline => glutamate (M00970)
